Transport, periplasmatic in Escherichia coli O104 H4 str 11 03943 (part 3 of 6)
Subsystem of AGORA2 Escherichia coli O104 H4 str 11 03943, a genome-scale metabolic model of Escherichia coli O104 H4 str 11 03943, version 2.01. It holds 1159 reactions.

379. Glucuronate transport in via proton symport cerivastatin-M1-glucuronide, periplasmatic (CVM1GLUCt2pp)
   cerivastatin-M1-glucuronide [periplasm] + proton [periplasm] => cerivastatin-M1-glucuronide [cytosol] + proton [cytosol]

380. cerivastatin-M23-glucuronide diffusion extracellular to periplasm (CVM23GLUCtex)
   cerivastatin-M23-glucuronide [extracellular space] <=> cerivastatin-M23-glucuronide [periplasm]

381. Glucuronate transport in via proton symport cerivastatin-M23-glucuronide, periplasmatic (CVM23GLUCt2pp)
   cerivastatin-M23-glucuronide [periplasm] + proton [periplasm] => cerivastatin-M23-glucuronide [cytosol] + proton [cytosol]

382. Cyanate diffusion extracellular to periplasm (CYNTtex)
   Cyanate [extracellular space] <=> Cyanate [periplasm]

383. Cyanate transport via proton symport, periplasmatic (CYNTt2pp)
   Cyanate [periplasm] + proton [periplasm] => Cyanate [cytosol] + proton [cytosol]

384. Cytidine diffusion extracellular to periplasm (CYTDtex)
   Cytidine [extracellular space] <=> Cytidine [periplasm]

385. cytidine transport in via proton symport, periplasmatic (CYTDt2pp)
   Cytidine [periplasm] + proton [periplasm] => Cytidine [cytosol] + proton [cytosol]

386. Cytidine Transport in via Sodium Symport, periplasmatic (CYTDt4pp)
   Cytidine [periplasm] + Sodium [periplasm] => Cytidine [cytosol] + Sodium [cytosol]

387. Clonazepam diffusion extracellular to periplasm (CZPtex)
   Clonazepam [extracellular space] <=> Clonazepam [periplasm]

388. Deaminated Amiodarone Glucuronide (M14) diffusion extracellular to periplasm (DAA_GLCtex)
   Deaminated Amiodarone Glucuronide (M14) [extracellular space] <=> Deaminated Amiodarone Glucuronide (M14) [periplasm]

389. Glucuronate transport in via proton symport Deaminated Amiodarone Glucuronide (M14), periplasmatic (DAA_GLCt2pp)
   Deaminated Amiodarone Glucuronide (M14) [periplasm] + proton [periplasm] => Deaminated Amiodarone Glucuronide (M14) [cytosol] + proton [cytosol]

390. beta-glucuronidase reaction product export Deaminated Amiodarone (M5), periplasmatic (DAAtepp)
   Deaminated Amiodarone (M5) [cytosol] => Deaminated Amiodarone (M5) [periplasm]

391. Deaminated Amiodarone (M5) diffusion extracellular to periplasm (DAAtex)
   Deaminated Amiodarone (M5) [extracellular space] <=> Deaminated Amiodarone (M5) [periplasm]

392. 2-deoxyadenosine diffusion extracellular to periplasm (DAD_2tex)
   2-deoxyadenosine [extracellular space] <=> 2-deoxyadenosine [periplasm]

393. deoxyadenosine transport in via proton symport reversible, periplasmatic (DADNt2rpp)
   2-deoxyadenosine [periplasm] + proton [periplasm] <=> 2-deoxyadenosine [cytosol] + proton [cytosol]

394. Diclofenac Acyl Glucuronide diffusion extracellular to periplasm (DCF_GLCtex)
   Diclofenac Acyl Glucuronide [extracellular space] <=> Diclofenac Acyl Glucuronide [periplasm]

395. Glucuronate transport in via proton symport Diclofenac Acyl Glucuronide, periplasmatic (DCF_GLCt2pp)
   Diclofenac Acyl Glucuronide [periplasm] + proton [periplasm] => Diclofenac Acyl Glucuronide [cytosol] + proton [cytosol]

396. beta-glucuronidase reaction product export Diclofenac, periplasmatic (DCFtepp)
   Diclofenac [cytosol] => Diclofenac [periplasm]

397. Diclofenac diffusion extracellular to periplasm (DCFtex)
   Diclofenac [extracellular space] <=> Diclofenac [periplasm]

398. deoxycholic acid diffusion extracellular to periplasm (DCHACtex)
   deoxycholic acid [extracellular space] <=> deoxycholic acid [periplasm]

399. Deoxycytidine diffusion extracellular to periplasm (DCYTtex)
   Deoxycytidine [extracellular space] <=> Deoxycytidine [periplasm]

400. deoxycytidine transport in via proton symport reversible, periplasmatic (DCYTt2rpp)
   Deoxycytidine [periplasm] + proton [periplasm] <=> Deoxycytidine [cytosol] + proton [cytosol]

401. Di-N-Desethylamiodarone Glucuronide Conjugate (DDEA_Glc)  diffusion extracellular to periplasm (DDEA_GLCtex)
   Di-N-Desethylamiodarone Glucuronide Conjugate (DDEA_Glc) [extracellular space] <=> Di-N-Desethylamiodarone Glucuronide Conjugate (DDEA_Glc) [periplasm]

402. Glucuronate transport in via proton symport Di-N-Desethylamiodarone Glucuronide Conjugate (DDEA_Glc), periplasmatic (DDEA_GLCt2pp)
   Di-N-Desethylamiodarone Glucuronide Conjugate (DDEA_Glc) [periplasm] + proton [periplasm] => Di-N-Desethylamiodarone Glucuronide Conjugate (DDEA_Glc) [cytosol] + proton [cytosol]

403. beta-glucuronidase reaction product export Di-N-Desethylamiodarone (DDEA), periplasmatic (DDEAtepp)
   Di-N-Desethylamiodarone (DDEA) [cytosol] => Di-N-Desethylamiodarone (DDEA) [periplasm]

404. Di-N-Desethylamiodarone (DDEA)  diffusion extracellular to periplasm (DDEAtex)
   Di-N-Desethylamiodarone (DDEA) [extracellular space] <=> Di-N-Desethylamiodarone (DDEA) [periplasm]

405. Desmethylastemozole Glucuronide diffusion extracellular to periplasm (DES_ASTZL_GLCtex)
   Desmethylastemozole Glucuronide [extracellular space] <=> Desmethylastemozole Glucuronide [periplasm]

406. Glucuronate transport in via proton symport Desmethylastemozole Glucuronide, periplasmatic (DES_ASTZL_GLCt2pp)
   Desmethylastemozole Glucuronide [periplasm] + proton [periplasm] => Desmethylastemozole Glucuronide [cytosol] + proton [cytosol]

407. beta-glucuronidase reaction product export Desmethylastemizole, periplasmatic (DES_ASTZLtepp)
   Desmethylastemizole [cytosol] => Desmethylastemizole [periplasm]

408. Desmethylastemizole diffusion extracellular to periplasm (DES_ASTZLtex)
   Desmethylastemizole [extracellular space] <=> Desmethylastemizole [periplasm]

409. Gemcitabine diffusion extracellular to periplasm (DFDCYTDtex)
   Gemcitabine [extracellular space] <=> Gemcitabine [periplasm]

410. Cytidine Deaminase (Gemcitabine), periplasmatic (DFDCYTDDepp)
   Gemcitabine + Water + proton => 2,2-Difluorodeoxyuridine + Ammonium  (periplasm)

411. 2,2-Difluorodeoxyuridine diffusion extracellular to periplasm (DFDURItex)
   2,2-Difluorodeoxyuridine [extracellular space] <=> 2,2-Difluorodeoxyuridine [periplasm]

412. glycochenodeoxycholate diffusion extracellular to periplasm (DGCHOLtex)
   glycochenodeoxycholate [extracellular space] <=> glycochenodeoxycholate [periplasm]

413. Deoxyguanosine diffusion extracellular to periplasm (DGSNtex)
   Deoxyguanosine [extracellular space] <=> Deoxyguanosine [periplasm]

414. deoxyguanosine transport in via proton symport, periplasmatic (DGSNt2pp)
   Deoxyguanosine [periplasm] + proton [periplasm] => Deoxyguanosine [cytosol] + proton [cytosol]

415. 5,6-Dihydro-5-fluorouracil diffusion extracellular to periplasm (DH5FURAtex)
   5,6-Dihydro-5-fluorouracil [extracellular space] <=> 5,6-Dihydro-5-fluorouracil [periplasm]

416. 5,6-Dihydro 5-Fluoro Uracil Transport via Faciliated Diffusion, periplasmatic (DH5FURAtpp)
   5,6-Dihydro-5-fluorouracil [periplasm] <=> 5,6-Dihydro-5-fluorouracil [cytosol]

417. 2,3-dihydroxicinnamic acid diffusion extracellular to periplasm (DHCINNMtex)
   2,3-dihydroxicinnamic acid [extracellular space] <=> 2,3-dihydroxicinnamic acid [periplasm]

418. 2,3-dihydroxicinnamic acid transport in via proton symport reversible, periplasmatic (DHCINNMt2rpp)
   2,3-dihydroxicinnamic acid [periplasm] + proton [periplasm] <=> 2,3-dihydroxicinnamic acid [cytosol] + proton [cytosol]

419. 3-(2,3-Dihydroxyphenyl)propanoate diffusion extracellular to periplasm (DHPPPNtex)
   3-(2,3-Dihydroxyphenyl)propanoate [extracellular space] <=> 3-(2,3-Dihydroxyphenyl)propanoate [periplasm]

420. 3-(2,3-Dihydroxyphenyl)propanoate transport in via proton symport reversible, periplasmatic (DHPPPNt2rpp)
   3-(2,3-Dihydroxyphenyl)propanoate [periplasm] + proton [periplasm] <=> 3-(2,3-Dihydroxyphenyl)propanoate [cytosol] + proton [cytosol]

421. Digoxin 16-Glucuronide diffusion extracellular to periplasm (DIGOXIN_GLCtex)
   Digoxin 16-Glucuronide [extracellular space] <=> Digoxin 16-Glucuronide [periplasm]

422. Glucuronate transport in via proton symport Digoxin 16-Glucuronide, periplasmatic (DIGOXIN_GLCt2pp)
   Digoxin 16-Glucuronide [periplasm] + proton [periplasm] => Digoxin 16-Glucuronide [cytosol] + proton [cytosol]

423. beta-glucuronidase reaction product export Digoxin, periplasmatic (DIGOXINtepp)
   Digoxin [cytosol] => Digoxin [periplasm]

424. Digoxin diffusion extracellular to periplasm (DIGOXINtex)
   Digoxin [extracellular space] <=> Digoxin [periplasm]

425. Deoxyinosine diffusion extracellular to periplasm (DINtex)
   Deoxyinosine [extracellular space] <=> Deoxyinosine [periplasm]

426. deoxyinosine transport in via proton symport, periplasmatic (DINSt2pp)
   Deoxyinosine [periplasm] + proton [periplasm] => Deoxyinosine [cytosol] + proton [cytosol]

427. Deleobuvir Glucuronide diffusion extracellular to periplasm (DLB_GLCtex)
   Deleobuvir Glucuronide [extracellular space] <=> Deleobuvir Glucuronide [periplasm]

428. Glucuronate transport in via proton symport Deleobuvir Glucuronide, periplasmatic (DLB_GLCt2pp)
   Deleobuvir Glucuronide [periplasm] + proton [periplasm] => Deleobuvir Glucuronide [cytosol] + proton [cytosol]

429. beta-glucuronidase reaction product export Deleobuvir, periplasmatic (DLBtepp)
   Deleobuvir [cytosol] => Deleobuvir [periplasm]

430. Deleobuvir diffusion extracellular to periplasm (DLBtex)
   Deleobuvir [extracellular space] <=> Deleobuvir [periplasm]

431. Dimethylamine diffusion extracellular to periplasm (DMAtex)
   Dimethylamine [extracellular space] <=> Dimethylamine [periplasm]

432. Dimethylamine transport via proton symport, reversible, periplasmatic (DMAt2rpp)
   Dimethylamine [periplasm] + proton [periplasm] <=> Dimethylamine [cytosol] + proton [cytosol]

433. Dimethyl sulfoxide diffusion extracellular to periplasm (DMSOtex)
   Dimethyl sulfoxide [extracellular space] <=> Dimethyl sulfoxide [periplasm]

434. Dimethyl sulfide diffusion extracellular to periplasm (DMStex)
   Dimethyl sulfide [extracellular space] <=> Dimethyl sulfide [periplasm]

435. beta-glucuronidase reaction product export 5-O-Desmethyl Donepezil, periplasmatic (DNPZ_5DEStepp)
   5-O-Desmethyl Donepezil [cytosol] => 5-O-Desmethyl Donepezil [periplasm]

436. 5-O-Desmethyl Donepezil diffusion extracellular to periplasm (DNPZ_5DEStex)
   5-O-Desmethyl Donepezil [extracellular space] <=> 5-O-Desmethyl Donepezil [periplasm]

437. beta-glucuronidase reaction product export 6-O-Desmethyldonepezil, periplasmatic (DNPZ_6DEStepp)
   6-O-Desmethyldonepezil [cytosol] => 6-O-Desmethyldonepezil [periplasm]

438. 6-O-Desmethyldonepezil diffusion extracellular to periplasm (DNPZ_6DEStex)
   6-O-Desmethyldonepezil [extracellular space] <=> 6-O-Desmethyldonepezil [periplasm]

439. Donepezil Metabolite M11 diffusion extracellular to periplasm (DNPZ_M11tex)
   Donepezil Metabolite M11 [extracellular space] <=> Donepezil Metabolite M11 [periplasm]

440. Glucuronate transport in via proton symport Donepezil Metabolite M11, periplasmatic (DNPZ_M11t2pp)
   Donepezil Metabolite M11 [periplasm] + proton [periplasm] => Donepezil Metabolite M11 [cytosol] + proton [cytosol]

441. Donepezil Metabolite M12 diffusion extracellular to periplasm (DNPZ_M12tex)
   Donepezil Metabolite M12 [extracellular space] <=> Donepezil Metabolite M12 [periplasm]

442. Glucuronate transport in via proton symport Donepezil Metabolite M12, periplasmatic (DNPZ_M12t2pp)
   Donepezil Metabolite M12 [periplasm] + proton [periplasm] => Donepezil Metabolite M12 [cytosol] + proton [cytosol]

443. Donepezil Metabolite M13 diffusion extracellular to periplasm (DNPZ_M13tex)
   Donepezil Metabolite M13 [extracellular space] <=> Donepezil Metabolite M13 [periplasm]

444. Glucuronate transport in via proton symport Donepezil Metabolite M13, periplasmatic (DNPZ_M13t2pp)
   Donepezil Metabolite M13 [periplasm] + proton [periplasm] => Donepezil Metabolite M13 [cytosol] + proton [cytosol]

445. Donepezil Metabolite M14 diffusion extracellular to periplasm (DNPZ_M14tex)
   Donepezil Metabolite M14 [extracellular space] <=> Donepezil Metabolite M14 [periplasm]

446. Glucuronate transport in via proton symport Donepezil Metabolite M14, periplasmatic (DNPZ_M14t2pp)
   Donepezil Metabolite M14 [periplasm] + proton [periplasm] => Donepezil Metabolite M14 [cytosol] + proton [cytosol]

447. beta-glucuronidase reaction product export Donepezil Metabolite M9, periplasmatic (DNPZ_M9tepp)
   Donepezil Metabolite M9 [cytosol] => Donepezil Metabolite M9 [periplasm]

448. Donepezil Metabolite M9 diffusion extracellular to periplasm (DNPZ_M9tex)
   Donepezil Metabolite M9 [extracellular space] <=> Donepezil Metabolite M9 [periplasm]

449. Etravarine Dihydroxylated Glucuronide diffusion extracellular to periplasm (DOH_ETR_GLCtex)
   Etravarine Dihydroxylated Glucuronide [extracellular space] <=> Etravarine Dihydroxylated Glucuronide [periplasm]

450. Glucuronate transport in via proton symport Etravarine Dihydroxylated Glucuronide, periplasmatic (DOH_ETR_GLCt2pp)
   Etravarine Dihydroxylated Glucuronide [periplasm] + proton [periplasm] => Etravarine Dihydroxylated Glucuronide [cytosol] + proton [cytosol]

451. beta-glucuronidase reaction product export Etravarine Dihydroxylated (M4  M5  M6), periplasmatic (DOH_ETRtepp)
   Etravarine Dihydroxylated (M4, M5, M6) [cytosol] => Etravarine Dihydroxylated (M4, M5, M6) [periplasm]

452. Etravarine Dihydroxylated (M4, M5, M6) diffusion extracellular to periplasm (DOH_ETRtex)
   Etravarine Dihydroxylated (M4, M5, M6) [extracellular space] <=> Etravarine Dihydroxylated (M4, M5, M6) [periplasm]

453. Dihydroxyvoriconazole Glucuronide diffusion extracellular to periplasm (DOH_VCZ_GLCtex)
   Dihydroxyvoriconazole Glucuronide [extracellular space] <=> Dihydroxyvoriconazole Glucuronide [periplasm]

454. Glucuronate transport in via proton symport Dihydroxyvoriconazole Glucuronide, periplasmatic (DOH_VCZ_GLCt2pp)
   Dihydroxyvoriconazole Glucuronide [periplasm] + proton [periplasm] => Dihydroxyvoriconazole Glucuronide [cytosol] + proton [cytosol]

455. beta-glucuronidase reaction product export Dihydroxyvoriconazole, periplasmatic (DOH_VCZtepp)
   Dihydroxyvoriconazole [cytosol] => Dihydroxyvoriconazole [periplasm]

456. Dihydroxyvoriconazole diffusion extracellular to periplasm (DOH_VCZtex)
   Dihydroxyvoriconazole [extracellular space] <=> Dihydroxyvoriconazole [periplasm]

457. 2-deoxy-D-ribose diffusion extracellular to periplasm (DRIBtex)
   2-deoxy-D-ribose [extracellular space] <=> 2-deoxy-D-ribose [periplasm]

458. Deoxyribose transport via ABC system, periplasmatic (DRIBabcpp)
   ATP [cytosol] + 2-deoxy-D-ribose [periplasm] + Water [cytosol] => ADP [cytosol] + 2-deoxy-D-ribose [cytosol] + proton [cytosol] + hydrogenphosphate [cytosol]

459. Deoxyuridine diffusion extracellular to periplasm (DURItex)
   Deoxyuridine [extracellular space] <=> Deoxyuridine [periplasm]

460. deoxyuridine transport in via proton symport, periplasmatic (DURIt2pp)
   Deoxyuridine [periplasm] + proton [periplasm] => Deoxyuridine [cytosol] + proton [cytosol]

461. Dextrorphan O-Glucuronide diffusion extracellular to periplasm (DXO_GLCtex)
   Dextrorphan O-Glucuronide [extracellular space] <=> Dextrorphan O-Glucuronide [periplasm]

462. Glucuronate transport in via proton symport Dextrorphan O-Glucuronide, periplasmatic (DXO_GLCt2pp)
   Dextrorphan O-Glucuronide [periplasm] + proton [periplasm] => Dextrorphan O-Glucuronide [cytosol] + proton [cytosol]

463. beta-glucuronidase reaction product export Dextrorphan, periplasmatic (DXOtepp)
   Dextrorphan [cytosol] => Dextrorphan [periplasm]

464. Dextrorphan diffusion extracellular to periplasm (DXOtex)
   Dextrorphan [extracellular space] <=> Dextrorphan [periplasm]

465. Efavirenz Glucuronide diffusion extracellular to periplasm (EFV_GLCtex)
   Efavirenz Glucuronide [extracellular space] <=> Efavirenz Glucuronide [periplasm]

466. Glucuronate transport in via proton symport Efavirenz Glucuronide, periplasmatic (EFV_GLCt2pp)
   Efavirenz Glucuronide [periplasm] + proton [periplasm] => Efavirenz Glucuronide [cytosol] + proton [cytosol]

467. beta-glucuronidase reaction product export Efavirenz, periplasmatic (EFVtepp)
   Efavirenz [cytosol] => Efavirenz [periplasm]

468. Efavirenz diffusion extracellular to periplasm (EFVtex)
   Efavirenz [extracellular space] <=> Efavirenz [periplasm]

469. Eltrombopag Glucuronide (M2) diffusion extracellular to periplasm (ELTR_GLCtex)
   Eltrombopag Glucuronide (M2) [extracellular space] <=> Eltrombopag Glucuronide (M2) [periplasm]

470. Glucuronate transport in via proton symport Eltrombopag Glucuronide (M2), periplasmatic (ELTR_GLCt2pp)
   Eltrombopag Glucuronide (M2) [periplasm] + proton [periplasm] => Eltrombopag Glucuronide (M2) [cytosol] + proton [cytosol]

471. Eltrombopag M3 (Glucuronide Conjugate) diffusion extracellular to periplasm (ELTR_M3tex)
   Eltrombopag M3 (Glucuronide Conjugate) [extracellular space] <=> Eltrombopag M3 (Glucuronide Conjugate) [periplasm]

472. Glucuronate transport in via proton symport Eltrombopag M3 (Glucuronide Conjugate), periplasmatic (ELTR_M3t2pp)
   Eltrombopag M3 (Glucuronide Conjugate) [periplasm] + proton [periplasm] => Eltrombopag M3 (Glucuronide Conjugate) [cytosol] + proton [cytosol]

473. Eltrombopag M4 (Glucuronide Conjugate) diffusion extracellular to periplasm (ELTR_M4tex)
   Eltrombopag M4 (Glucuronide Conjugate) [extracellular space] <=> Eltrombopag M4 (Glucuronide Conjugate) [periplasm]

474. Glucuronate transport in via proton symport Eltrombopag M4 (Glucuronide Conjugate), periplasmatic (ELTR_M4t2pp)
   Eltrombopag M4 (Glucuronide Conjugate) [periplasm] + proton [periplasm] => Eltrombopag M4 (Glucuronide Conjugate) [cytosol] + proton [cytosol]

475. beta-glucuronidase reaction product export Eltrombopag, periplasmatic (ELTRtepp)
   Eltrombopag [cytosol] => Eltrombopag [periplasm]

476. Eltrombopag diffusion extracellular to periplasm (ELTRtex)
   Eltrombopag [extracellular space] <=> Eltrombopag [periplasm]

477. 17beta-estradiol 3-glucosiduronic acid diffusion extracellular to periplasm (ESTRADIOLGLCtex)
   17beta-estradiol 3-glucosiduronic acid [extracellular space] <=> 17beta-estradiol 3-glucosiduronic acid [periplasm]

478. Glucuronate transport in via proton symport estradiol-17-glucuronide, periplasmatic (ESTRADIOLGLCt2ipp)
   17beta-estradiol 3-glucosiduronic acid [periplasm] + proton [periplasm] => 17beta-estradiol 3-glucosiduronic acid [cytosol] + proton [cytosol]

479. beta-glucuronidase reaction product export estradiol, periplasmatic (ESTRADIOLtepp)
   Estradiol c [cytosol] => Estradiol c [periplasm]

480. estradiol diffusion extracellular to periplasm (ESTRADIOLtex)
   Estradiol c [extracellular space] <=> Estradiol c [periplasm]

481. 16-Glucuronide-estriol diffusion extracellular to periplasm (ESTRIOLGLCtex)
   16-Glucuronide-estriol [extracellular space] <=> 16-Glucuronide-estriol [periplasm]

482. Glucuronate transport in via proton symport estriol-16-glucuronide, periplasmatic (ESTRIOLGLCt2pp)
   16-Glucuronide-estriol [periplasm] + proton [periplasm] => 16-Glucuronide-estriol [cytosol] + proton [cytosol]

483. beta-glucuronidase reaction product export estriol, periplasmatic (ESTRIOLtepp)
   Estriol c [cytosol] => Estriol c [periplasm]

484. estriol diffusion extracellular to periplasm (ESTRIOLtex)
   Estriol c [extracellular space] <=> Estriol c [periplasm]

485. estrone 3-glucosiduronic acid diffusion extracellular to periplasm (ESTRONEGLCtex)
   estrone 3-glucosiduronic acid [extracellular space] <=> estrone 3-glucosiduronic acid [periplasm]

486. Glucuronate transport in via proton symport Estrone-3-glucuronide, periplasmatic (ESTRONEGLCt2pp)
   estrone 3-glucosiduronic acid [periplasm] + proton [periplasm] => estrone 3-glucosiduronic acid [cytosol] + proton [cytosol]

487. estrone diffusion extracellular to periplasm (ESTRONEtex)
   Estrone cytosol [extracellular space] <=> Estrone cytosol [periplasm]

488. beta-glucuronidase reaction product export estrone, periplasmatic (ESTRONEtpp)
   Estrone cytosol [cytosol] => Estrone cytosol [periplasm]

489. etha[c] diffusion extracellular to periplasm (ETHAtex)
   Ethanolamine [extracellular space] <=> Ethanolamine [periplasm]

490. Ethanolamine transport in via proton symport, periplasmatic (ETHAt2pp)
   Ethanolamine [periplasm] + proton [periplasm] => Ethanolamine [cytosol] + proton [cytosol]

491. ethanesulfonate diffusion extracellular to periplasm (ETHSO3tex)
   ethanesulfonate [extracellular space] <=> ethanesulfonate [periplasm]

492. ethanesulfonate transport via ABC system, periplasmatic (ETHSO3abcpp)
   ATP [cytosol] + ethanesulfonate [periplasm] + Water [cytosol] => ADP [cytosol] + ethanesulfonate [cytosol] + proton [cytosol] + hydrogenphosphate [cytosol]

493. ethanol diffusion extracellular to periplasm (ETOHtex)
   Ethanol [extracellular space] <=> Ethanol [periplasm]

494. ethanol reversible transport via proton symport, periplasmatic (ETOHt2rpp)
   Ethanol [periplasm] + proton [periplasm] <=> Ethanol [cytosol] + proton [cytosol]

495. Ezetimibe Glucuronide diffusion extracellular to periplasm (EZTMB_GLCtex)
   Ezetimibe Glucuronide [extracellular space] <=> Ezetimibe Glucuronide [periplasm]

496. Glucuronate transport in via proton symport Ezetimibe Glucuronide, periplasmatic (EZTMB_GLCt2pp)
   Ezetimibe Glucuronide [periplasm] + proton [periplasm] => Ezetimibe Glucuronide [cytosol] + proton [cytosol]

497. beta-glucuronidase reaction product export Ezetimibe, periplasmatic (EZTMBtepp)
   Ezetimibe [cytosol] => Ezetimibe [periplasm]

498. Ezetimibe diffusion extracellular to periplasm (EZTMBtex)
   Ezetimibe [extracellular space] <=> Ezetimibe [periplasm]

499. formaldehyde diffusion extracellular to periplasm (FALDtex)
   formaldehyde [extracellular space] <=> formaldehyde [periplasm]

500. Free Diffusion, periplasmatic (r1421pp)
   formaldehyde [periplasm] <=> formaldehyde [cytosol]

501. 5-Fluorocytosine diffusion extracellular to periplasm (FCSNtex)
   5-Fluorocytosine [extracellular space] <=> 5-Fluorocytosine [periplasm]

502. 5-fluorocytosine transport via Faciliated Diffusion, periplasmatic (FCSNtpp)
   5-Fluorocytosine [periplasm] <=> 5-Fluorocytosine [cytosol]

503. Fe2+ diffusion extracellular to periplasm (FE2tex)
   Fe2+ [extracellular space] <=> Fe2+ [periplasm]

504. iron (II) transport via ABC system, periplasmatic (FE2abcpp)
   ATP [cytosol] + Fe2+ [periplasm] + Water [cytosol] => ADP [cytosol] + Fe2+ [cytosol] + proton [cytosol] + hydrogenphosphate [cytosol]

505. Fe3+ diffusion extracellular to periplasm (FE3tex)
   Fe3+ [extracellular space] <=> Fe3+ [periplasm]

506. iron (III) transport via ABC system, periplasmatic (FE3abcpp), EC 3.6.3.30
   ATP [cytosol] + Fe3+ [periplasm] + Water [cytosol] => ADP [cytosol] + Fe3+ [cytosol] + proton [cytosol] + hydrogenphosphate [cytosol]

507. iron III transport, periplasmatic (FE3t4pp)
   Fe3+ [periplasm] => Fe3+ [cytosol]

508. Ferrichrome diffusion extracellular to periplasm (FECRMtex)
   Ferrichrome [extracellular space] <=> Ferrichrome [periplasm]

509. Ferrichrome transport via ABC module, periplasmatic (FECRMabcpp), EC 3.6.3.34
   ATP [cytosol] + Ferrichrome [periplasm] + Water [cytosol] => ADP [cytosol] + Ferrichrome [cytosol] + proton [cytosol] + hydrogenphosphate [cytosol]

510. Folate secretion, periplasmatic (FOLtepp)
   Folate [cytosol] => Folate [periplasm]

511. Folate diffusion extracellular to periplasm (FOLtex)
   Folate [extracellular space] <=> Folate [periplasm]

512. Formate diffusion extracellular to periplasm (FORtex)
   Formate [extracellular space] <=> Formate [periplasm]

513. formate transport in via proton symport, periplasmatic (FORt2rpp)
   Formate [periplasm] + proton [periplasm] <=> Formate [cytosol] + proton [cytosol]

514. D-Fructuronate diffusion extracellular to periplasm (FRUURtex)
   D-Fructuronate [extracellular space] <=> D-Fructuronate [periplasm]

515. D-fructuronate transport via proton symport, reversible, periplasmatic (FRUURt2rpp)
   D-Fructuronate [periplasm] + proton [periplasm] <=> D-Fructuronate [cytosol] + proton [cytosol]

516. D-Fructose diffusion extracellular to periplasm (FRUtex)
   D-Fructose [extracellular space] <=> D-Fructose [periplasm]

517. D-fructose transport via PEP:Pyr PTS, periplasmatic (FRUptspp)
   D-Fructose [periplasm] + Phosphoenolpyruvate [cytosol] => D-Fructose 1-phosphate [cytosol] + Pyruvate [cytosol]

518. L-Fucose 1-phosphate diffusion extracellular to periplasm (FUC1P_Ltex)
   L-Fucose 1-phosphate [extracellular space] <=> L-Fucose 1-phosphate [periplasm]

519. Fucose 1-phosphate transport via phosphate antiport, periplasmatic (F1PPtpp)
   L-Fucose 1-phosphate [periplasm] + 2 hydrogenphosphate [cytosol] <=> L-Fucose 1-phosphate [cytosol] + 2 hydrogenphosphate [periplasm]

520. Fumarate diffusion extracellular to periplasm (FUMtex)
   Fumarate [extracellular space] <=> Fumarate [periplasm]

521. Fumarate transport via proton symport (2 H), periplasmatic (FUMt2_2pp)
   Fumarate [periplasm] + 2 proton [periplasm] => Fumarate [cytosol] + 2 proton [cytosol]

522. Fumarate transport via diffusion, periplasmatic (FUMtpp)
   Fumarate [cytosol] <=> Fumarate [periplasm]

523. fumarate irreversible transport via symport, periplasmatic (FUMt2pp)
   Fumarate [periplasm] + proton [periplasm] => Fumarate [cytosol] + proton [cytosol]

524. fluvstatin-glucuronide diffusion extracellular to periplasm (FVSGLUCtex)
   fluvstatin-glucuronide [extracellular space] <=> fluvstatin-glucuronide [periplasm]

525. Glucuronate transport in via proton symport fluvstatin-glucuronide, periplasmatic (FVSGLUCt2pp)
   fluvstatin-glucuronide [periplasm] + proton [periplasm] => fluvstatin-glucuronide [cytosol] + proton [cytosol]

526. des-isopropyl-dihydro-fluvastatin-tetranor-glucuronide diffusion extracellular to periplasm (FVSTETGLUtex)
   des-isopropyl-dihydro-fluvastatin-tetranor-glucuronide [extracellular space] <=> des-isopropyl-dihydro-fluvastatin-tetranor-glucuronide [periplasm]

527. Glucuronate transport in via proton symport des-isopropyl-dihydro-fluvastatin-tetranor-glucuronide, periplasmatic (FVSTETGLUt2pp)
   des-isopropyl-dihydro-fluvastatin-tetranor-glucuronide [periplasm] + proton [periplasm] => des-isopropyl-dihydro-fluvastatin-tetranor-glucuronide [cytosol] + proton [cytosol]

528. beta-glucuronidase reaction product export des-isopropyl-dihydro-fluvastatin-tetranor, periplasmatic (FVSTETtepp)
   des-isopropyl-dihydro-fluvastatin-tetranor [cytosol] => des-isopropyl-dihydro-fluvastatin-tetranor [periplasm]

529. des-isopropyl-dihydro-fluvastatin-tetranor diffusion extracellular to periplasm (FVSTETtex)
   des-isopropyl-dihydro-fluvastatin-tetranor [extracellular space] <=> des-isopropyl-dihydro-fluvastatin-tetranor [periplasm]

530. beta-glucuronidase reaction product export fluvastatin, periplasmatic (FVStepp)
   fluvastatin [cytosol] => fluvastatin [periplasm]

531. fluvastatin diffusion extracellular to periplasm (FVStex)
   fluvastatin [extracellular space] <=> fluvastatin [periplasm]

532. D-Glucose 6-phosphate diffusion extracellular to periplasm (G6Ptex)
   D-Glucose 6-phosphate [extracellular space] <=> D-Glucose 6-phosphate [periplasm]

533. Glucose-6-phosphate transport via phosphate antiport, periplasmatic (G6Pt6_2pp)
   D-Glucose 6-phosphate [periplasm] + 2 hydrogenphosphate [cytosol] => D-Glucose 6-phosphate [cytosol] + 2 hydrogenphosphate [periplasm]

534. D-Galactonate diffusion extracellular to periplasm (GALCTN_Dtex)
   D-Galactonate [extracellular space] <=> D-Galactonate [periplasm]

535. D-galactonate transport via proton symport, reversible, periplasmatic (GALCTNt2rpp)
   D-Galactonate [periplasm] + proton [periplasm] <=> D-Galactonate [cytosol] + proton [cytosol]

536. D-Galactarate diffusion extracellular to periplasm (GALCT_Dtex)
   D-Galactarate [extracellular space] <=> D-Galactarate [periplasm]

537. galactarate transport in via proton symport, periplasmatic (GALACtpp)
   D-Galactarate [periplasm] + proton [periplasm] <=> D-Galactarate [cytosol] + proton [cytosol]

538. galactitol diffusion extracellular to periplasm (GALTtex)
   galactitol [extracellular space] <=> galactitol [periplasm]

539. Galactitol transport via PEP:Pyr PTS, periplasmatic (GALTptspp)
   galactitol [periplasm] + Phosphoenolpyruvate [cytosol] => Galactitol 1-phosphate [cytosol] + Pyruvate [cytosol]

540. galacturonate transport in via proton symport, periplasmatic (GALURt2rpp)
   D-Galacturonate [cytosol] + proton [cytosol] <=> D-Galacturonate [periplasm] + proton [periplasm]

541. D-Galacturonate diffusion extracellular to periplasm (GALURtex)
   D-Galacturonate [extracellular space] <=> D-Galacturonate [periplasm]

542. D-Galactose diffusion extracellular to periplasm (GALtex)
   D-Galactose [extracellular space] <=> D-Galactose [periplasm]

543. D-galactose transport via ABC system, periplasmatic (GALabcpp), EC 3.6.3.17
   ATP [cytosol] + D-Galactose [periplasm] + Water [cytosol] => ADP [cytosol] + D-Galactose [cytosol] + proton [cytosol] + hydrogenphosphate [cytosol]

544. Galactose Transport (Uniport), periplasmatic (GALt1rpp)
   D-Galactose [periplasm] <=> D-Galactose [cytosol]

545. D-Galactose Transport via Proton Symport, periplasmatic (GALt2_2ipp)
   D-Galactose [periplasm] + 2 proton [periplasm] => D-Galactose [cytosol] + 2 proton [cytosol]

546. D-Glucosamine diffusion extracellular to periplasm (GAMtex)
   D-Glucosamine [extracellular space] <=> D-Glucosamine [periplasm]

547. D-glucosamine transport via PEP:Pyr PTS, periplasmatic (GAMptspp)
   D-Glucosamine [periplasm] + Phosphoenolpyruvate [cytosol] => D-Glucosamine 6-phosphate [cytosol] + Pyruvate [cytosol]

548. gamma-butyrobetaine transport, periplasmatic (GBBTNtpp)
   gamma-butyrobetaine [cytosol] => gamma-butyrobetaine [periplasm]

549. Glycocholate diffusion extracellular to periplasm (GCHOLAtex)
   glycocholate [extracellular space] <=> glycocholate [periplasm]

550. glucuronide-conjugate of 3-methoxy-acetaminophen diffusion extracellular to periplasm (GLC3MEACPtex)
   glucuronide-conjugate of 3-methoxy-acetaminophen [extracellular space] <=> glucuronide-conjugate of 3-methoxy-acetaminophen [periplasm]

551. Glucuronate transport in via proton symport glucuronide-conjugate of 3-methoxy-acetaminophen, periplasmatic (GLC3MEACPt2pp)
   glucuronide-conjugate of 3-methoxy-acetaminophen [periplasm] + proton [periplasm] => glucuronide-conjugate of 3-methoxy-acetaminophen [cytosol] + proton [cytosol]

552. D-gluconate diffusion extracellular to periplasm (GLCNtex)
   D-gluconate [extracellular space] <=> D-gluconate [periplasm]

553. D-gluconate transport via proton symport, reversible, periplasmatic (GLCNt2rpp)
   D-gluconate [periplasm] + proton [periplasm] <=> D-gluconate [cytosol] + proton [cytosol]

554. D-glucarate(2-) diffusion extracellular to periplasm (GLCRtex)
   D-glucarate(2-) [extracellular space] <=> D-glucarate(2-) [periplasm]

555. glucarate transport in via proton symport, periplasmatic (GLCRt2pp)
   D-glucarate(2-) [periplasm] + proton [periplasm] <=> D-glucarate(2-) [cytosol] + proton [cytosol]

556. D-glucuronate diffusion extracellular to periplasm (GLCURtex)
   D-glucuronate [extracellular space] <=> D-glucuronate [periplasm]

557. glucuronate transport in via proton symport, periplasmatic (GLCURt2rpp)
   D-glucuronate [periplasm] + proton [periplasm] <=> D-glucuronate [cytosol] + proton [cytosol]

558. D-glucose diffusion extracellular to periplasm (GLC_Dtex)
   D-glucose [extracellular space] <=> D-glucose [periplasm]

559. D-glucose transport via ABC system, periplasmatic (GLCabcpp), EC 3.6.3.17
   ATP [cytosol] + D-glucose [periplasm] + Water [cytosol] => ADP [cytosol] + D-glucose [cytosol] + proton [cytosol] + hydrogenphosphate [cytosol]

560. D-glucose transport via PEP:Pyr PTS, periplasmatic (GLCptspp)
   D-glucose [periplasm] + Phosphoenolpyruvate [cytosol] => D-Glucose 6-phosphate [cytosol] + Pyruvate [cytosol]

561. D-glucose transport in via proton symport, periplasmatic (GLCt2pp)
   D-glucose [periplasm] + proton [periplasm] => D-glucose [cytosol] + proton [cytosol]

562. L-glutamine diffusion extracellular to periplasm (GLN_Ltex)
   L-glutamine [extracellular space] <=> L-glutamine [periplasm]

563. L-glutamine transport via ABC system, periplasmatic (GLNabcpp), EC 3.6.3.21
   ATP [cytosol] + L-glutamine [periplasm] + Water [cytosol] => ADP [cytosol] + L-glutamine [cytosol] + proton [cytosol] + hydrogenphosphate [cytosol]

564. L-glutamine reversible transport via proton symport, periplasmatic (GLNt2rpp)
   L-glutamine [periplasm] + proton [periplasm] <=> L-glutamine [cytosol] + proton [cytosol]

565. Galantamine Glucuronide diffusion extracellular to periplasm (GLTMN_GLCtex)
   Galantamine Glucuronide [extracellular space] <=> Galantamine Glucuronide [periplasm]

566. Glucuronate transport in via proton symport Galantamine Glucuronide, periplasmatic (GLTMN_GLCt2pp)
   Galantamine Glucuronide [periplasm] + proton [periplasm] => Galantamine Glucuronide [cytosol] + proton [cytosol]

567. beta-glucuronidase reaction product export Galantamine, periplasmatic (GLTMNtepp)
   Galantamine [cytosol] => Galantamine [periplasm]

568. Galantamine diffusion extracellular to periplasm (GLTMNtex)
   Galantamine [extracellular space] <=> Galantamine [periplasm]

569. L-glutamate diffusion extracellular to periplasm (GLU_Ltex)
   L-glutamate [extracellular space] <=> L-glutamate [periplasm]

570. L-glutamate transport via ABC system, periplasmatic (GLUabcpp), EC 3.6.3.21
   ATP [cytosol] + L-glutamate [periplasm] + Water [cytosol] => ADP [cytosol] + L-glutamate [cytosol] + proton [cytosol] + hydrogenphosphate [cytosol]

571. L-glutamate transport in via proton symport, periplasmatic (GLUt2pp)
   L-glutamate [periplasm] + proton [periplasm] => L-glutamate [cytosol] + proton [cytosol]

572. Major Facilitator (Mfs) Tcdb:2.A.18.6.3, periplasmatic (r1144pp)
   L-glutamate [periplasm] + Sodium [periplasm] => L-glutamate [cytosol] + Sodium [cytosol]

573. Glycyl-L-asparagine diffusion extracellular to periplasm (GLYASNtex)
   Glycyl-L-asparagine [extracellular space] <=> Glycyl-L-asparagine [periplasm]

574. Glycyl-L-asparagine transport via ABC system, periplasmatic (GLYASNabcpp)
   ATP [cytosol] + Glycyl-L-asparagine [periplasm] + Water [cytosol] => ADP [cytosol] + Glycyl-L-asparagine [cytosol] + proton [cytosol] + hydrogenphosphate [cytosol]

575. Glycyl-L-aspartate diffusion extracellular to periplasm (GLYASPtex)
   Glycyl-L-aspartate [extracellular space] <=> Glycyl-L-aspartate [periplasm]

576. Glycyl-L-aspartate transport via ABC system, periplasmatic (GLYASPabcpp)
   ATP [cytosol] + Glycyl-L-aspartate [periplasm] + Water [cytosol] => ADP [cytosol] + Glycyl-L-aspartate [cytosol] + proton [cytosol] + hydrogenphosphate [cytosol]

577. glycine betaine diffusion extracellular to periplasm (GLYBtex)
   glycine betaine [extracellular space] <=> glycine betaine [periplasm]